Terpenoid backbone biosynthesis - Pseudarthrobacter sp. L1SW
KEGG pathway psls00900
Organism: Pseudarthrobacter sp. L1SW (Prokaryotes > Bacteria > Actinomycetota > Pseudarthrobacter)
Genes are placed on KEGG's reference pathway by orthology. The organism may not use every step.
Only part of this genome's gene assignments is listed here.
Class: Metabolism > Metabolism of terpenoids and polyketides

C5 isoprenoid biosynthesis, non-mevalonate pathway (module M00096, partly present)
1. D-Glyceraldehyde 3-phosphate + Pyruvate <=> 1-Deoxy-D-xylulose 5-phosphate. Pyruvate + D-Glyceraldehyde 3-phosphate <=> 1-Deoxy-D-xylulose 5-phosphate + CO2 (R05636, EC 2.2.1.7). Catalysed by 1-deoxy-D-xylulose-5-phosphate synthase: dxs (KTR40_07875).
2. 1-Deoxy-D-xylulose 5-phosphate => 2-C-Methyl-D-erythritol 4-phosphate. 2-C-Methyl-D-erythritol 4-phosphate + NADP+ <=> 1-Deoxy-D-xylulose 5-phosphate + NADPH + H+ (R05688, EC 1.1.1.267). Catalysed by 1-deoxy-D-xylulose-5-phosphate reductoisomerase: dxr (KTR40_06665).
3. 2-C-Methyl-D-erythritol 4-phosphate => 4-(Cytidine 5'-diphospho)-2-C-methyl-D-erythritol. 2-C-Methyl-D-erythritol 4-phosphate + CTP <=> 4-(Cytidine 5'-diphospho)-2-C-methyl-D-erythritol + Diphosphate (R05633, EC 2.7.7.60). Catalysed by 2-C-methyl-D-erythritol 4-phosphate cytidylyltransferase: ispD (KTR40_03630).
4. 4-(Cytidine 5'-diphospho)-2-C-methyl-D-erythritol => 2-Phospho-4-(cytidine 5'-diphospho)-2-C-methyl-D-erythritol. 4-(Cytidine 5'-diphospho)-2-C-methyl-D-erythritol + ATP <=> 2-Phospho-4-(cytidine 5'-diphospho)-2-C-methyl-D-erythritol + ADP (R05634, EC 2.7.1.148). Catalysed by 4-diphosphocytidyl-2-C-methyl-D-erythritol kinase: KTR40_05930.
5. 2-Phospho-4-(cytidine 5'-diphospho)-2-C-methyl-D-erythritol => 2-C-Methyl-D-erythritol 2,4-cyclodiphosphate. 2-Phospho-4-(cytidine 5'-diphospho)-2-C-methyl-D-erythritol <=> 2-C-Methyl-D-erythritol 2,4-cyclodiphosphate + CMP (R05637, EC 4.6.1.12). Catalysed by 2-C-methyl-D-erythritol 2,4-cyclodiphosphate synthase: ispF (KTR40_03635).
6. 2-C-Methyl-D-erythritol 2,4-cyclodiphosphate => 1-Hydroxy-2-methyl-2-butenyl 4-diphosphate. 2-C-Methyl-D-erythritol 2,4-cyclodiphosphate + 2 Reduced ferredoxin <=> 1-Hydroxy-2-methyl-2-butenyl 4-diphosphate + H2O + 2 Oxidized ferredoxin (R08689, EC 1.17.7.1). Catalysed by (E)-4-hydroxy-3-methylbut-2-enyl-diphosphate synthase: ispG (KTR40_06695). Alternatively: 1-Hydroxy-2-methyl-2-butenyl 4-diphosphate + H2O + Oxidized flavodoxin <=> 2-C-Methyl-D-erythritol 2,4-cyclodiphosphate + Reduced flavodoxin (R10859, EC 1.17.7.3). Catalysed by (E)-4-hydroxy-3-methylbut-2-enyl-diphosphate synthase: ispG.
7. 1-Hydroxy-2-methyl-2-butenyl 4-diphosphate => Isopentenyl diphosphate. 1-Hydroxy-2-methyl-2-butenyl 4-diphosphate + 2 Reduced ferredoxin + 2 H+ <=> Isopentenyl diphosphate + 2 Oxidized ferredoxin + H2O (R05884, EC 1.17.7.4). Catalysed by 4-hydroxy-3-methylbut-2-en-1-yl diphosphate reductase: KTR40_12720.
8. Isopentenyl diphosphate <=> Dimethylallyl diphosphate. Reaction R01123.

C10-C20 isoprenoid biosynthesis, bacteria (module M00364, partly present)
1. Dimethylallyl diphosphate + Isopentenyl diphosphate => Geranyl diphosphate. Dimethylallyl diphosphate + Isopentenyl diphosphate <=> Diphosphate + Geranyl diphosphate (R01658, EC 2.5.1.1). Catalysed by geranylgeranyl diphosphate synthase, type I: KTR40_07470.
2. Geranyl diphosphate + Isopentenyl diphosphate => trans,trans-Farnesyl diphosphate. Geranyl diphosphate + Isopentenyl diphosphate <=> Diphosphate + trans,trans-Farnesyl diphosphate (R02003, EC 2.5.1.10). Catalysed by geranylgeranyl diphosphate synthase, type I: KTR40_07470.
3. trans,trans-Farnesyl diphosphate + Isopentenyl diphosphate => Geranylgeranyl diphosphate. trans,trans-Farnesyl diphosphate + Isopentenyl diphosphate <=> Diphosphate + Geranylgeranyl diphosphate (R02061, EC 2.5.1.29). Catalysed by geranylgeranyl diphosphate synthase, type I: KTR40_07470.

Further reactions
  Acetyl-CoA <=> Acetoacetyl-CoA. 2 Acetyl-CoA <=> CoA + Acetoacetyl-CoA (R00238, EC 2.3.1.9). Catalysed by acetyl-CoA C-acetyltransferase: KTR40_02640, KTR40_09000, KTR40_09165, KTR40_13420.
  Geranyl diphosphate + Isopentenyl diphosphate => 2-cis,6-trans-Farnesyl diphosphate. Geranyl diphosphate + Isopentenyl diphosphate <=> 2-cis,6-trans-Farnesyl diphosphate + Diphosphate (R08528, EC 2.5.1.68). Catalysed by short-chain Z-isoprenyl diphosphate synthase: KTR40_05740.
  1-Hydroxy-2-methyl-2-butenyl 4-diphosphate => Dimethylallyl diphosphate. Dimethylallyl diphosphate + 2 Oxidized ferredoxin + H2O <=> 1-Hydroxy-2-methyl-2-butenyl 4-diphosphate + 2 Reduced ferredoxin + 2 H+ (R08210, EC 1.17.7.4). Catalysed by 4-hydroxy-3-methylbut-2-en-1-yl diphosphate reductase: KTR40_12720.
  trans,trans-Farnesyl diphosphate => di-trans,poly-cis-Undecaprenyl diphosphate. trans,trans-Farnesyl diphosphate + 8 Isopentenyl diphosphate <=> di-trans,poly-cis-Undecaprenyl diphosphate + 8 Diphosphate (R06447, EC 2.5.1.31). Catalysed by undecaprenyl diphosphate synthase: KTR40_09545.
